One subsystem of iGD1575 (diCenzo-GC/Tn-Core), a genome-scale metabolic model of an organism or community that the file does not name: 9 reactions and 6 genes.
The model file names no subsystems; reactions are grouped by the subsystem or pathway that their identifiers have in BiGG, VMH, KEGG or MetaCyc, so a group may be only a fragment of its pathway.

- Acetyl-CoA + H2O + 3-Methyl-2-oxobutanoate → H+ + CoA + 2-Isopropylmalate in the cytosol. 3-Carboxy-3-hydroxy-4-methylpentanoate 3-methyl-2-oxobutanoate-lyase (EC 2.3.3.13, 4.1.3.12), encoded by smc02717. PROTEIN_ASSOCIATION:leuA1;KEGG_RID:R01213;PROTEIN_CLASS:4.1.3.12
- 2-Isopropylmalate ⇌ H2O + 2-Isopropylmaleate in the cytosol. 2-Isopropylmalate hydro-lyase (EC 4.2.1.33), encoded by smc03795 or smc03823. PROTEIN_ASSOCIATION:(leuD or leuC);KEGG_RID:R03968;PROTEIN_CLASS:4.2.1.33
- 3-Isopropylmalate ⇌ H2O + 2-Isopropylmaleate in the cytosol. 3-Isopropylmalate hydro-lyase (EC 4.2.1.33), encoded by smc03823 and smc03795. PROTEIN_ASSOCIATION:(leuC and leuD);KEGG_RID:R04001;PROTEIN_CLASS:4.2.1.33
- 2,3-Dihydroxy-3-methylvalerate → H2O + 3MOP in the cytosol. 2 3 Dihydroxy 3 methylpentanoate hydro lyase (EC 4.2.1.9), encoded by smc04045. PROTEIN_ASSOCIATION:ilvD2;KEGG_RID:R05070;PROTEIN_CLASS:4.2.1.9
- NAD + 3-Isopropylmalate ⇌ H+ + NADH + 2-isopropyl-3-oxosuccinate in the cytosol. 3-Isopropylmalate:NAD+ oxidoreductase (EC 1.1.1.85), encoded by smc04405. PROTEIN_ASSOCIATION:leuB;KEGG_RID:R04426;PROTEIN_CLASS:1.1.1.85
- H+ + 2-isopropyl-3-oxosuccinate → CO2 + 4MOP in the cytosol. 2-Oxo-4-methyl-3-carboxypentanoate decarboxylation, spontaneous (no gene). PROTEIN_ASSOCIATION:Spontaneous;KEGG_RID:R01652
- NADP + 2,3-Dihydroxy-3-methylvalerate ⇌ H+ + NADPH + (R)-3-Hydroxy-3-methyl-2-oxopentanoate in the cytosol. 2 3 Dihydroxy 3 methylpentanoate NADP oxidoreductase (EC 1.1.1.86), encoded by smc04346. PROTEIN_ASSOCIATION:ilvC;KEGG_RID:R05068;PROTEIN_CLASS:1.1.1.86
- 2-Aceto-2-hydroxybutanoate ⇌ (R)-3-Hydroxy-3-methyl-2-oxopentanoate in the cytosol. (S)-2-Aceto-2-hydroxybutanoate:NADP+ oxidoreductase (isomerizing) (EC 1.1.1.86, 5.4.99.3), encoded by smc04346. PROTEIN_ASSOCIATION:ilvC;KEGG_RID:R05069;PROTEIN_CLASS:5.4.99.3
- NADP + 2,3-Dihydroxy-isovalerate ⇌ H+ + NADPH + 2-Oxo-3-hydroxyisovalerate in the cytosol. 2 3 Dihydroxy 3 methylbutanoate NADP oxidoreductase (EC 1.1.1.86), encoded by smc04346. PROTEIN_ASSOCIATION:ilvC;KEGG_RID:R04440;PROTEIN_CLASS:1.1.1.86

Genes: smc02717, smc04045, smc04405, smc04346, smc03795, smc03823

Subsystem: Valine, leucine and isoleucine biosynthesis